ectoine biosynthesis in an organism or community that the file does not name
Subsystem of C_acetobutylicum (DriesClose/Validation-PaRMMoSaHN), a genome-scale metabolic model of an organism or community that the file does not name. It holds 3 reactions and 5 genes.

1. ATP:L-aspartate 4-phosphotransferase, EC 2.7.2.4
   ATP + L-Aspartate ⇌ ADP + 4-Phospho-L-aspartate  (cytosol)
   Genes: BCPNCO_09345
   KEGG R00480; MetaNetX MNXR96085

2. L-Aspartate-4-semialdehyde:NADP+ oxidoreductase (phosphorylating), EC 1.2.1.11
   Phosphate + NADP + L-Aspartate4-semialdehyde ⇌ H+ + NADPH + 4-Phospho-L-aspartate  (cytosol)
   Genes: BCPNCO_00135 or BCPNCO_03090
   KEGG R02291; MetaNetX MNXR96039

3. L-2,4-diaminobutyrate:2-oxoglutarate 4-aminotransferase, EC 2.6.1.76
   L-Glutamate + L-Aspartate4-semialdehyde ⇌ 2-Oxoglutarate + L-2,4-Diaminobutyrate  (cytosol)
   Genes: BCPNCO_02075 or BCPNCO_12225
   KEGG R06977; MetaNetX MNXR97074

Genes: BCPNCO_09345, BCPNCO_00135, BCPNCO_03090, BCPNCO_02075, BCPNCO_12225